One subsystem of EMBL GEMs Mucispirillum schaedleri ASF457, a genome-scale metabolic model of Mucispirillum schaedleri ASF457: 11 reactions and 9 genes.
The model file names no subsystems; reactions are grouped by the subsystem or pathway that their identifiers have in BiGG, VMH, KEGG or MetaCyc, so a group may be only a fragment of its pathway.

1. Alanyl aminopeptidase (cys-gly), EC 3.4.13.18
   Cys-Gly + H2O -> L-Cysteine + Glycine  (cytosol)
   Genes: WP_023275650.1 or WP_023276083.1

2. Cysteine synthase  Thiosulfate, EC 2.5.1.47, 2.5.1.49, 4.2.99.8
   O-Acetyl-L-serine + Reduced thioredoxin + Thiosulfate <-> Acetate + L-Cysteine + H+ + Sulfite + Oxidized thioredoxin  (cytosol)
   Genes: WP_023276035.1

3. Cysteine desulfurase
   L-Cysteine -> L-Alanine + Sulfur  (cytosol)
   Genes: WP_023276083.1

4. Sulfate adenyltransferase, EC 2.7.7.4
   ATP + GTP + H2O + Sulfate -> Adenosine 5'-phosphosulfate + GDP + Phosphate + Diphosphate  (cytosol)
   Genes: WP_023275261.1

5. Adenylyl-sulfate kinase, EC 2.7.1.25
   Adenosine 5'-phosphosulfate + ATP -> ADP + H+ + 3'-Phosphoadenylyl sulfate  (cytosol)

6. Phosphoadenylyl-sulfate reductase (thioredoxin), EC 1.8.4.8
   3'-Phosphoadenylyl sulfate + Reduced thioredoxin -> 2 H+ + Adenosine 3',5'-bisphosphate + Sulfite + Oxidized thioredoxin  (cytosol)
   Genes: WP_081700873.1

7. 3',5'-bisphosphate nucleotidase, EC 3.1.3.7
   H2O + Adenosine 3',5'-bisphosphate -> AMP + Phosphate  (cytosol)
   Genes: WP_040637271.1

8. Serine O-acetyltransferase, EC 2.3.1.30
   Acetyl-CoA + L-Serine <-> O-Acetyl-L-serine + CoA  (cytosol)
   Genes: WP_023276081.1

9. Cysteine synthase, EC 2.5.1.65
   O-Acetyl-L-serine + Hydrogen sulfide -> Acetate + L-Cysteine + H+  (cytosol)
   Genes: WP_023275770.1 or WP_023276035.1

10. Cysteine synthase, EC 2.5.1.47, 2.5.1.65
   O-Acetyl-L-serine + Hydrogen sulfide -> Acetate + L-Cysteine  (cytosol)
   Genes: WP_023276035.1

11. O-acetyl-L-serine sulfhydrylase, EC 2.5.1.47
   O-Acetyl-L-serine + Thiosulfate -> Acetate + S-Sulfo-L-cysteine  (cytosol)
   Genes: WP_023275980.1 or WP_023276035.1

Genes: WP_023276035.1, WP_023275650.1, WP_023276083.1, WP_040637271.1, WP_023275770.1, WP_081700873.1, WP_023275261.1, WP_023276081.1, WP_023275980.1

Subsystem: Cysteine Metabolism